A KEGG organism pathway
Organism: Caballeronia cordobensis (Prokaryotes > Bacteria > Betaproteobacteria > Caballeronia) (part 1 of 4)
Genes are placed on KEGG's reference pathway by orthology. The organism may not use every step.

[Reaction sequence 1]
1. CO2 + D-Ribulose 1,5-bisphosphate <=> 3-Phospho-D-glycerate. D-Ribulose 1,5-bisphosphate + CO2 + H2O <=> 2 3-Phospho-D-glycerate (R00024, EC 4.1.1.39). Catalysed by ribulose-bisphosphate carboxylase large chain: cbbL (BRPE67_BCDS01270); ribulose-bisphosphate carboxylase small chain: BRPE67_BCDS01280.
2. 3-Phospho-D-glycerate <=> 3-Phospho-D-glyceroyl phosphate. ATP + 3-Phospho-D-glycerate <=> ADP + 3-Phospho-D-glyceroyl phosphate (R01512, EC 2.7.2.3). Catalysed by phosphoglycerate kinase: pgk (BRPE67_ACDS04610).
3. 3-Phospho-D-glyceroyl phosphate <=> D-Glyceraldehyde 3-phosphate. D-Glyceraldehyde 3-phosphate + Orthophosphate + NAD+ <=> 3-Phospho-D-glyceroyl phosphate + NADH + H+ (R01061, EC 1.2.1.12). Catalysed by glyceraldehyde 3-phosphate dehydrogenase (phosphorylating): BRPE67_ACDS22860.
4. D-Glyceraldehyde 3-phosphate <=> Glycerone phosphate (R01015, EC 5.3.1.1). Catalysed by triosephosphate isomerase (TIM): tpiA (BRPE67_ACDS17510).
5. D-Glyceraldehyde 3-phosphate + Glycerone phosphate <=> D-Fructose 1,6-bisphosphate. D-Fructose 1,6-bisphosphate <=> Glycerone phosphate + D-Glyceraldehyde 3-phosphate (R01068, EC 4.1.2.13). Catalysed by fructose-bisphosphate aldolase, class I: BRPE67_DCDS11950; fructose-bisphosphate aldolase, class II: BRPE67_ACDS04630, BRPE67_BCDS01330.
6. D-Fructose 1,6-bisphosphate <=> D-Fructose 6-phosphate. D-Fructose 1,6-bisphosphate + H2O <=> D-Fructose 6-phosphate + Orthophosphate (R00762, EC 3.1.3.11). Catalysed by fructose-1,6-bisphosphatase I / sedoheptulose-1,7-bisphosphatase: fbp (BRPE67_BCDS01300); fructose-1,6-bisphosphatase I: fbp (BRPE67_ACDS06680).
7. D-Fructose 6-phosphate + D-Glyceraldehyde 3-phosphate <=> D-Erythrose 4-phosphate + D-Xylulose 5-phosphate (R01067, EC 2.2.1.1). Catalysed by transketolase: BRPE67_ACDS11880, BRPE67_ACDS22870, BRPE67_BCDS01320, BRPE67_CCDS04730, BRPE67_CCDS04770, BRPE67_CCDS04780, BRPE67_DCDS09360, BRPE67_DCDS09370.
8. D-Erythrose 4-phosphate + Glycerone phosphate <=> Sedoheptulose 1,7-bisphosphate. Sedoheptulose 1,7-bisphosphate <=> Glycerone phosphate + D-Erythrose 4-phosphate (R01829, EC 4.1.2.13). Catalysed by fructose-bisphosphate aldolase, class I: BRPE67_DCDS11950; fructose-bisphosphate aldolase, class II: BRPE67_ACDS04630, BRPE67_BCDS01330.
9. From the product of step 7: D-Erythrose 4-phosphate + D-Fructose 6-phosphate <=> Sedoheptulose 7-phosphate + D-Glyceraldehyde 3-phosphate. Sedoheptulose 7-phosphate + D-Glyceraldehyde 3-phosphate <=> D-Erythrose 4-phosphate + D-Fructose 6-phosphate (R08575, EC 2.2.1.2). Catalysed by transaldolase: tal (BRPE67_ACDS07950).
10. From the product of step 8: Sedoheptulose 1,7-bisphosphate <=> Sedoheptulose 7-phosphate. Sedoheptulose 1,7-bisphosphate + H2O <=> Sedoheptulose 7-phosphate + Orthophosphate (R01845, EC 3.1.3.11, 3.1.3.37). Catalysed by fructose-1,6-bisphosphatase I / sedoheptulose-1,7-bisphosphatase: fbp.
11. Sedoheptulose 7-phosphate + D-Glyceraldehyde 3-phosphate <=> D-Ribose 5-phosphate + D-Xylulose 5-phosphate (R01641, EC 2.2.1.1). Catalysed by transketolase: BRPE67_ACDS11880, BRPE67_ACDS22870, BRPE67_BCDS01320, BRPE67_CCDS04730, BRPE67_CCDS04770, BRPE67_CCDS04780, BRPE67_DCDS09360, BRPE67_DCDS09370.
12. D-Ribose 5-phosphate <=> D-Ribulose 5-phosphate (R01056, EC 5.3.1.6). Catalysed by ribose 5-phosphate isomerase A: rpiA (BRPE67_ACDS16450).
13. From the product of step 11: D-Xylulose 5-phosphate <=> D-Ribulose 5-phosphate. D-Ribulose 5-phosphate <=> D-Xylulose 5-phosphate (R01529, EC 5.1.3.1). Catalysed by ribulose-phosphate 3-epimerase: BRPE67_ACDS23890.
14. D-Ribulose 5-phosphate <=> D-Ribulose 1,5-bisphosphate. ATP + D-Ribulose 5-phosphate <=> ADP + D-Ribulose 1,5-bisphosphate (R01523, EC 2.7.1.19). Catalysed by phosphoribulokinase: BRPE67_BCDS01310.

[Reaction sequence 2]
1. beta-D-Glucose 6-phosphate <=> D-Glucono-1,5-lactone 6-phosphate. beta-D-Glucose 6-phosphate + NADP+ <=> D-Glucono-1,5-lactone 6-phosphate + NADPH + H+ (R02736, EC 1.1.1.363, 1.1.1.49). Catalysed by glucose-6-phosphate 1-dehydrogenase: BRPE67_ACDS07170, BRPE67_BCDS00430, BRPE67_BCDS09650. Alternatively: beta-D-Glucose 6-phosphate + NAD+ <=> D-Glucono-1,5-lactone 6-phosphate + NADH + H+ (R10907, EC 1.1.1.363). Catalysed by glucose-6-phosphate 1-dehydrogenase: BRPE67_ACDS07170, BRPE67_BCDS00430, BRPE67_BCDS09650.
2. D-Glucono-1,5-lactone 6-phosphate <=> 6-Phospho-D-gluconate. D-Glucono-1,5-lactone 6-phosphate + H2O <=> 6-Phospho-D-gluconate (R02035, EC 3.1.1.31). Catalysed by 6-phosphogluconolactonase: BRPE67_ACDS07180; 6-phosphogluconolactonase: BRPE67_ACDS08110, BRPE67_CCDS13460.
3. 6-Phospho-D-gluconate <=> D-Ribulose 5-phosphate. 6-Phospho-D-gluconate + NADP+ <=> D-Ribulose 5-phosphate + CO2 + NADPH + H+ (R01528, EC 1.1.1.44). Catalysed by 6-phosphogluconate dehydrogenase: BRPE67_ACDS11890, BRPE67_BCDS15910. Alternatively: 6-Phospho-D-gluconate + NAD+ <=> D-Ribulose 5-phosphate + CO2 + NADH + H+ (R10221, EC 1.1.1.343). Catalysed by 6-phosphogluconate dehydrogenase: BRPE67_ACDS11890, BRPE67_BCDS15910.
4. D-Ribulose 5-phosphate <=> D-Xylulose 5-phosphate. Reaction R01529 (BRPE67_ACDS23890), as in step 13 of reaction sequence 1.
5. From the product of step 3: D-Ribulose 5-phosphate <=> D-Ribose 5-phosphate. Reaction R01056 (rpiA), as in step 12 of reaction sequence 1.
6. D-Ribose 5-phosphate + D-Xylulose 5-phosphate <=> Sedoheptulose 7-phosphate + D-Glyceraldehyde 3-phosphate. Reaction R01641 (BRPE67_ACDS11880, BRPE67_ACDS22870, BRPE67_BCDS01320, BRPE67_CCDS04730, BRPE67_CCDS04770, BRPE67_CCDS04780, BRPE67_DCDS09360, BRPE67_DCDS09370), as in step 11 of reaction sequence 1.
7. Sedoheptulose 7-phosphate + D-Glyceraldehyde 3-phosphate <=> D-Erythrose 4-phosphate + D-Fructose 6-phosphate. Reaction R08575 (tal), as in step 9 of reaction sequence 1.
8. D-Erythrose 4-phosphate + D-Xylulose 5-phosphate <=> D-Fructose 6-phosphate + D-Glyceraldehyde 3-phosphate. Reaction R01067 (BRPE67_ACDS11880, BRPE67_ACDS22870, BRPE67_BCDS01320, BRPE67_CCDS04730, BRPE67_CCDS04770, BRPE67_CCDS04780, BRPE67_DCDS09360, BRPE67_DCDS09370), as in step 7 of reaction sequence 1.
9. D-Fructose 6-phosphate <=> alpha-D-Glucose 6-phosphate. alpha-D-Glucose 6-phosphate <=> D-Fructose 6-phosphate (R13199, EC 5.3.1.9). Catalysed by glucose-6-phosphate isomerase: pgi (BRPE67_ACDS12640).
10. alpha-D-Glucose 6-phosphate <=> beta-D-Glucose 6-phosphate (R02739, EC 5.3.1.9). Catalysed by glucose-6-phosphate isomerase: pgi.

[Reaction sequence 3]
1. Benzoate <=> (1R,6S)-1,6-Dihydroxycyclohexa-2,4-diene-1-carboxylate. Benzoate + NADH + H+ + Oxygen <=> (1R,6S)-1,6-Dihydroxycyclohexa-2,4-diene-1-carboxylate + NAD+ (R05621, EC 1.14.12.10). Catalysed by benzoate/toluate 1,2-dioxygenase subunit alpha: BRPE67_DCDS03900; benzoate/toluate 1,2-dioxygenase subunit beta: BRPE67_DCDS03910; benzoate/toluate 1,2-dioxygenase reductase component: BRPE67_DCDS03920.
2. (1R,6S)-1,6-Dihydroxycyclohexa-2,4-diene-1-carboxylate <=> Catechol. (1R,6S)-1,6-Dihydroxycyclohexa-2,4-diene-1-carboxylate + NAD+ <=> Catechol + NADH + CO2 + H+ (R00813, EC 1.3.1.25). Catalysed by dihydroxycyclohexadiene carboxylate dehydrogenase: BRPE67_DCDS03930.
3. New starting compound: Toluate <=> cis-1,2-Dihydroxy-4-methylcyclohexa-3,5-diene-1-carboxylate. Toluate + Oxygen + NADH + H+ <=> cis-1,2-Dihydroxy-4-methylcyclohexa-3,5-diene-1-carboxylate + NAD+ (R05290, EC 1.14.12.-). Catalysed by benzoate/toluate 1,2-dioxygenase subunit alpha: BRPE67_DCDS03900; benzoate/toluate 1,2-dioxygenase subunit beta: BRPE67_DCDS03910; benzoate/toluate 1,2-dioxygenase reductase component: BRPE67_DCDS03920.
4. cis-1,2-Dihydroxy-4-methylcyclohexa-3,5-diene-1-carboxylate <=> 4-Methylcatechol. cis-1,2-Dihydroxy-4-methylcyclohexa-3,5-diene-1-carboxylate + NAD+ <=> 4-Methylcatechol + CO2 + NADH + H+ (R05292, EC 1.3.1.67). Catalysed by dihydroxycyclohexadiene carboxylate dehydrogenase: BRPE67_DCDS03930.
5. New starting compound: o-Toluate <=> 1,2-Dihydroxy-6-methylcyclohexa-3,5-dienecarboxylate. o-Toluate + Oxygen + NADH + H+ <=> 1,2-Dihydroxy-6-methylcyclohexa-3,5-dienecarboxylate + NAD+ (R05428, EC 1.14.12.-). Catalysed by benzoate/toluate 1,2-dioxygenase subunit alpha: BRPE67_DCDS03900; benzoate/toluate 1,2-dioxygenase subunit beta: BRPE67_DCDS03910; benzoate/toluate 1,2-dioxygenase reductase component: BRPE67_DCDS03920.
6. 1,2-Dihydroxy-6-methylcyclohexa-3,5-dienecarboxylate <=> 2,3-Dihydroxytoluene. 1,2-Dihydroxy-6-methylcyclohexa-3,5-dienecarboxylate + NAD+ <=> 2,3-Dihydroxytoluene + NADH + CO2 + H+ (R05314, EC 1.3.1.68). Catalysed by dihydroxycyclohexadiene carboxylate dehydrogenase: BRPE67_DCDS03930.
7. New starting compound: m-Methylbenzoate <=> 1,6-Dihydroxy-5-methylcyclohexa-2,4-dienecarboxylate. m-Methylbenzoate + NADH + Oxygen + H+ <=> 1,6-Dihydroxy-5-methylcyclohexa-2,4-dienecarboxylate + NAD+ (R05665, EC 1.14.12.-). Catalysed by benzoate/toluate 1,2-dioxygenase subunit alpha: BRPE67_DCDS03900; benzoate/toluate 1,2-dioxygenase subunit beta: BRPE67_DCDS03910; benzoate/toluate 1,2-dioxygenase reductase component: BRPE67_DCDS03920.
8. 1,6-Dihydroxy-5-methylcyclohexa-2,4-dienecarboxylate <=> 2,3-Dihydroxytoluene. 1,6-Dihydroxy-5-methylcyclohexa-2,4-dienecarboxylate + NAD+ <=> 2,3-Dihydroxytoluene + CO2 + NADH + H+ (R05309, EC 1.3.1.-). Catalysed by dihydroxycyclohexadiene carboxylate dehydrogenase: BRPE67_DCDS03930.

[Reaction sequence 4 (genes listed for only part of it)]
1. Oxaloacetate + Propanoyl-CoA <=> 2-Methylcitrate. 2-Methylcitrate + CoA <=> Propanoyl-CoA + Oxaloacetate + H2O (R00931, EC 2.3.3.5). Catalysed by 2-methylcitrate synthase: BRPE67_BCDS13530, BRPE67_BCDS15690.
2. 2-Methylcitrate <=> 2-Methyl-trans-aconitate. Reaction R11263. No gene is listed for this step.
3. 2-Methyl-trans-aconitate <=> (Z)-But-2-ene-1,2,3-tricarboxylate. Reaction R11264. No gene is listed for this step.
- Alternative to steps 2-3: 2-Methylcitrate <=> (Z)-But-2-ene-1,2,3-tricarboxylate. 2-Methylcitrate <=> (Z)-But-2-ene-1,2,3-tricarboxylate + H2O (R04424, EC 4.2.1.79). Catalysed by 2-methylcitrate dehydratase: BRPE67_BCDS13540, BRPE67_BCDS15710.
4. (Z)-But-2-ene-1,2,3-tricarboxylate <=> (2S,3R)-3-Hydroxybutane-1,2,3-tricarboxylate. (2S,3R)-3-Hydroxybutane-1,2,3-tricarboxylate <=> (Z)-But-2-ene-1,2,3-tricarboxylate + H2O (R04425, EC 4.2.1.99). Catalysed by aconitate hydratase 2 / 2-methylisocitrate dehydratase: BRPE67_CCDS02710.
5. (2S,3R)-3-Hydroxybutane-1,2,3-tricarboxylate <=> Succinate. (2S,3R)-3-Hydroxybutane-1,2,3-tricarboxylate <=> Pyruvate + Succinate (R00409, EC 4.1.3.30). Catalysed by isocitrate/methylisocitrate lyase: BRPE67_ACDS10610; methylisocitrate lyase: BRPE67_BCDS13520.
6. Succinate <=> Fumarate. Quinone + Succinate <=> Hydroquinone + Fumarate (R02164, EC 1.3.5.1). Catalysed by succinate dehydrogenase flavoprotein subunit: BRPE67_BCDS15630, BRPE67_CCDS01310; succinate dehydrogenase iron-sulfur subunit: BRPE67_BCDS15620, BRPE67_CCDS01320; succinate dehydrogenase cytochrome b subunit: BRPE67_BCDS15650, BRPE67_CCDS01290; succinate dehydrogenase membrane anchor subunit: BRPE67_BCDS15640, BRPE67_CCDS01300.
7. Fumarate <=> (S)-Malate. (S)-Malate <=> Fumarate + H2O (R01082, EC 4.2.1.2). Catalysed by fumarate hydratase, class I: BRPE67_ACDS09400; fumarate hydratase, class II: fumC (BRPE67_ACDS20070), fumC (BRPE67_BCDS04870).
8. (S)-Malate <=> Oxaloacetate. (S)-Malate + NAD+ <=> Oxaloacetate + NADH + H+ (R00342, EC 1.1.1.37). Catalysed by malate dehydrogenase: mdh (BRPE67_BCDS15670).

[Reaction sequence 5]
1. beta-D-Glucose 6-phosphate <=> D-Glucono-1,5-lactone 6-phosphate. Reaction R02736 (BRPE67_ACDS07170, BRPE67_BCDS00430, BRPE67_BCDS09650), as in step 1 of reaction sequence 2.
2. D-Glucono-1,5-lactone 6-phosphate <=> 6-Phospho-D-gluconate. Reaction R02035 (BRPE67_ACDS07180, BRPE67_ACDS08110, BRPE67_CCDS13460), as in step 2 of reaction sequence 2.
3. 6-Phospho-D-gluconate <=> 2-Dehydro-3-deoxy-6-phospho-D-gluconate. 6-Phospho-D-gluconate <=> 2-Dehydro-3-deoxy-6-phospho-D-gluconate + H2O (R02036, EC 4.2.1.12). Catalysed by phosphogluconate dehydratase: BRPE67_ACDS22700.
4. 2-Dehydro-3-deoxy-6-phospho-D-gluconate <=> D-Glyceraldehyde 3-phosphate + Pyruvate (R05605, EC 4.1.2.14). Catalysed by 2-dehydro-3-deoxyphosphogluconate aldolase / (4S)-4-hydroxy-2-oxoglutarate aldolase: BRPE67_ACDS22690.

[Reaction sequence 6]
1. Catechol <=> cis,cis-Muconate. Catechol + Oxygen <=> cis,cis-Muconate (R00817, EC 1.13.11.1). Catalysed by catechol 1,2-dioxygenase: BRPE67_ACDS14130, BRPE67_CCDS12560, BRPE67_DCDS03890.
2. cis,cis-Muconate <=> (S)-5-Oxo-2,5-dihydrofuran-2-acetate (R06989, EC 5.5.1.1). Catalysed by muconate cycloisomerase: BRPE67_ACDS14150, BRPE67_DCDS03870.
3. (S)-5-Oxo-2,5-dihydrofuran-2-acetate <=> 2-Oxo-2,3-dihydrofuran-5-acetate (R06990, EC 5.3.3.4). Catalysed by muconolactone D-isomerase: BRPE67_ACDS14140, BRPE67_DCDS03860, BRPE67_ECDS02970.
4. 2-Oxo-2,3-dihydrofuran-5-acetate <=> 3-Oxoadipate. 2-Oxo-2,3-dihydrofuran-5-acetate + H2O <=> 3-Oxoadipate (R02991, EC 3.1.1.24). Catalysed by 3-oxoadipate enol-lactonase: BRPE67_ACDS01460, BRPE67_ACDS10500, BRPE67_CCDS09030.

[Reaction sequence 7]
1. Ectoine <=> N(alpha)-Acetyl-L-2,4-diaminobutyrate. Ectoine + H2O <=> N(alpha)-Acetyl-L-2,4-diaminobutyrate (R09800, EC 3.5.4.44). Catalysed by ectoine hydrolase: BRPE67_BCDS06280.
2. N(alpha)-Acetyl-L-2,4-diaminobutyrate <=> L-2,4-Diaminobutanoate. N(alpha)-Acetyl-L-2,4-diaminobutyrate + H2O <=> L-2,4-Diaminobutanoate + Acetate (R09801, EC 3.5.1.125). Catalysed by N2-acetyl-L-2,4-diaminobutanoate deacetylase: eute (BRPE67_BCDS06290).
3. L-2,4-Diaminobutanoate <=> L-Aspartate 4-semialdehyde. L-Glutamate + L-Aspartate 4-semialdehyde <=> 2-Oxoglutarate + L-2,4-Diaminobutanoate (R06977, EC 2.6.1.76). Catalysed by L-2,4-diaminobutyrate transaminase: BRPE67_BCDS06320.
4. L-Aspartate 4-semialdehyde <=> L-Aspartate. L-Aspartate 4-semialdehyde + NAD+ + H2O <=> L-Aspartate + NADH + H+ (R09805, EC 1.2.1.-). Catalysed by aspartate-semialdehyde dehydrogenase: BRPE67_BCDS06310.

[Reaction sequence 8]
1. Nitrate => Nitrite. Nitrite + Acceptor + H2O <=> Nitrate + Reduced acceptor (R00798, EC 1.7.99.-). Catalysed by nitrate reductase / nitrite oxidoreductase, alpha subunit: BRPE67_DCDS12470; nitrate reductase / nitrite oxidoreductase, beta subunit: narH (BRPE67_DCDS12460); assimilatory nitrate reductase catalytic subunit: BRPE67_BCDS11890; nitrate reductase gamma subunit: BRPE67_DCDS12440; nitrate reductase (cytochrome): napA (BRPE67_DCDS12280); nitrate reductase (cytochrome), electron transfer subunit: napB (BRPE67_DCDS12290). Alternatively: Nitrate + Hydroquinone <=> Nitrite + Quinone + H2O (R09497, EC 1.7.5.1). Catalysed by nitrate reductase / nitrite oxidoreductase, alpha subunit: BRPE67_DCDS12470; nitrate reductase / nitrite oxidoreductase, beta subunit: narH; nitrate reductase gamma subunit: BRPE67_DCDS12440. Alternatively: 2 Ferrocytochrome + Nitrate <=> 2 Ferricytochrome + Nitrite + H2O (R03071, EC 1.9.6.1). Catalysed by nitrate reductase (cytochrome): napA.
2. Nitrite <=> Ammonia. Ammonia + 3 NAD+ + 2 H2O <=> Nitrite + 3 NADH + 3 H+ (R00787, EC 1.7.1.15, 1.7.1.4). Catalysed by nitrite reductase (NADH) large subunit: BRPE67_BCDS11920; nitrite reductase (NADH) small subunit: BRPE67_BCDS11910; nitrite reductase [NAD(P)H] large subunit: BRPE67_BCDS11900.

[Reaction sequence 9]
1. Phthalate <=> cis-4,5-Dihydroxycyclohexa-1(6),2-diene-1,2-dicarboxylate. Phthalate + Oxygen + NADH + H+ <=> cis-4,5-Dihydroxycyclohexa-1(6),2-diene-1,2-dicarboxylate + NAD+ (R03630, EC 1.14.12.7). Catalysed by phthalate 4,5-dioxygenase: BRPE67_BCDS04040, BRPE67_CCDS09780, BRPE67_DCDS04970, BRPE67_DCDS10220; phthalate 4,5-dioxygenase reductase component: BRPE67_BCDS04030, BRPE67_DCDS10100.
2. cis-4,5-Dihydroxycyclohexa-1(6),2-diene-1,2-dicarboxylate <=> 4,5-Dihydroxyphthalate. cis-4,5-Dihydroxycyclohexa-1(6),2-diene-1,2-dicarboxylate + NAD+ <=> 4,5-Dihydroxyphthalate + NADH + H+ (R05275, EC 1.3.1.64). Catalysed by phthalate 4,5-cis-dihydrodiol dehydrogenase: BRPE67_BCDS04050, BRPE67_DCDS10090.
3. 4,5-Dihydroxyphthalate <=> 3,4-Dihydroxybenzoate. 4,5-Dihydroxyphthalate <=> 3,4-Dihydroxybenzoate + CO2 (R01635, EC 4.1.1.55). Catalysed by 4,5-dihydroxyphthalate decarboxylase: BRPE67_BCDS04060, BRPE67_DCDS10030, BRPE67_DCDS10120.

[Reaction sequence 10]
1. Benzene <=> Phenol. Benzene + Oxygen + NADH + H+ <=> Phenol + NAD+ + H2O (R10042, EC 1.14.13.244). Catalysed by phenol/toluene 2-monooxygenase (NADH) P3/A3: BRPE67_CCDS12530; phenol/toluene 2-monooxygenase (NADH) P1/A1: BRPE67_CCDS12510; phenol/toluene 2-monooxygenase (NADH) P2/A2: mmoB_dmpM (BRPE67_CCDS12520); phenol/toluene 2-monooxygenase (NADH) P4/A4: BRPE67_CCDS12540; phenol/toluene 2-monooxygenase (NADH) P5/A5: BRPE67_CCDS12550; phenol/toluene 2-monooxygenase (NADH) P0/A0: BRPE67_CCDS12500.
2. Phenol <=> Catechol. Phenol + Oxygen + NADH + H+ <=> Catechol + NAD+ + H2O (R10043, EC 1.14.13.244). Catalysed by phenol/toluene 2-monooxygenase (NADH) P3/A3: BRPE67_CCDS12530; phenol/toluene 2-monooxygenase (NADH) P1/A1: BRPE67_CCDS12510; phenol/toluene 2-monooxygenase (NADH) P2/A2: mmoB_dmpM; phenol/toluene 2-monooxygenase (NADH) P4/A4: BRPE67_CCDS12540; phenol/toluene 2-monooxygenase (NADH) P5/A5: BRPE67_CCDS12550; phenol/toluene 2-monooxygenase (NADH) P0/A0: BRPE67_CCDS12500.

[Reaction sequence 11]
1. Acetyl-CoA <=> Acetyl phosphate. Acetyl-CoA + Orthophosphate <=> CoA + Acetyl phosphate (R00230, EC 2.3.1.8). Catalysed by phosphate acetyltransferase: BRPE67_CCDS00490, BRPE67_DCDS04530.
2. Acetyl phosphate <=> Acetate. ATP + Acetate <=> ADP + Acetyl phosphate (R00315, EC 2.7.2.1). Catalysed by acetate kinase: ackA (BRPE67_DCDS04540).

[Reaction sequence 12 (genes listed for only part of it)]
1. Acetyl-CoA <=> Pyruvate. Reaction R01196 or R10866. No gene is listed for this step.
2. Pyruvate <=> Phosphoenolpyruvate. ATP + Pyruvate + H2O <=> AMP + Phosphoenolpyruvate + Orthophosphate (R00199, EC 2.7.9.2). Catalysed by pyruvate, water dikinase: BRPE67_ACDS11110.
3. Phosphoenolpyruvate <=> Oxaloacetate. Orthophosphate + Oxaloacetate <=> H2O + Phosphoenolpyruvate + CO2 (R00345, EC 4.1.1.31). Catalysed by phosphoenolpyruvate carboxylase: ppc (BRPE67_ACDS06220).
4. Oxaloacetate <=> (S)-Malate. Reaction R00342 (mdh), as in step 8 of reaction sequence 4.
5. (S)-Malate <=> Fumarate. Reaction R01082 (BRPE67_ACDS09400, fumC), as in step 7 of reaction sequence 4.
6. Fumarate <=> Succinate. Reaction R02164 (BRPE67_BCDS15630, BRPE67_CCDS01310, BRPE67_BCDS15620, BRPE67_CCDS01320, BRPE67_BCDS15650, BRPE67_CCDS01290, BRPE67_BCDS15640, BRPE67_CCDS01300), as in step 6 of reaction sequence 4.
7. Succinate <=> Succinyl-CoA. ATP + Succinate + CoA <=> ADP + Orthophosphate + Succinyl-CoA (R00405, EC 6.2.1.5). Catalysed by succinyl-CoA synthetase alpha subunit: BRPE67_ACDS04470, BRPE67_BCDS14560; succinyl-CoA synthetase beta subunit: sucC (BRPE67_ACDS04460), sucC (BRPE67_BCDS14550).
8. Succinyl-CoA <=> 2-Oxoglutarate. Reaction R01197. No gene is listed for this step.
9. 2-Oxoglutarate <=> Isocitrate. Isocitrate + NADP+ <=> 2-Oxoglutarate + CO2 + NADPH + H+ (R00267, EC 1.1.1.42). Catalysed by isocitrate dehydrogenase: BRPE67_ACDS05290, BRPE67_BCDS00840.
10. Isocitrate <=> cis-Aconitate. Isocitrate <=> cis-Aconitate + H2O (R01900, EC 4.2.1.3). Catalysed by aconitate hydratase: BRPE67_BCDS15720, BRPE67_CCDS13470; aconitate hydratase 2 / 2-methylisocitrate dehydratase: BRPE67_CCDS02710.
11. cis-Aconitate <=> Citrate. Citrate <=> cis-Aconitate + H2O (R01325, EC 4.2.1.3). Catalysed by aconitate hydratase: BRPE67_BCDS15720, BRPE67_CCDS13470; aconitate hydratase 2 / 2-methylisocitrate dehydratase: BRPE67_CCDS02710.
12. Citrate <=> (3S)-Citryl-CoA. Reaction R01322. No gene is listed for this step.
13. (3S)-Citryl-CoA <=> Oxaloacetate + Acetyl-CoA. Reaction R00354. No gene is listed for this step.

[Reaction sequence 13 (genes listed for only part of it)]
1. Glycine <=> L-Serine. 5,10-Methylenetetrahydrofolate + Glycine + H2O <=> Tetrahydrofolate + L-Serine (R00945, EC 2.1.2.1). Catalysed by glycine hydroxymethyltransferase: glyA (BRPE67_ACDS22380), glyA (BRPE67_CCDS15050), glyA (BRPE67_DCDS08450).
2. L-Serine <=> Hydroxypyruvate. L-Serine + Glyoxylate <=> Hydroxypyruvate + Glycine (R00588, EC 2.6.1.45). Catalysed by alanine-glyoxylate transaminase / serine-glyoxylate transaminase / serine-pyruvate transaminase: BRPE67_DCDS09690.
3. Hydroxypyruvate <=> D-Glycerate. D-Glycerate + NAD+ <=> Hydroxypyruvate + NADH + H+ (R01388, EC 1.1.1.29, 1.1.1.81). Catalysed by glycerate dehydrogenase: BRPE67_CCDS04720; glyoxylate/hydroxypyruvate/2-ketogluconate reductase: BRPE67_ACDS15300, BRPE67_ACDS19870; glyoxylate/hydroxypyruvate reductase: BRPE67_ACDS00840, BRPE67_CCDS02150.
4. D-Glycerate <=> 2-Phospho-D-glycerate. D-Glycerate + ATP <=> 2-Phospho-D-glycerate + ADP (R08572, EC 2.7.1.165). Catalysed by glycerate 2-kinase: BRPE67_ACDS12540; glycerate 2-kinase: BRPE67_BCDS10770, BRPE67_CCDS05910.
5. 2-Phospho-D-glycerate <=> Phosphoenolpyruvate. 2-Phospho-D-glycerate <=> Phosphoenolpyruvate + H2O (R00658, EC 4.2.1.11). Catalysed by enolase 1/2/3: eno (BRPE67_ACDS18110), eno (BRPE67_BCDS10780), eno (BRPE67_CCDS05900).
6. Phosphoenolpyruvate <=> Oxaloacetate. Reaction R00345 (ppc), as in step 3 of reaction sequence 12.
7. Oxaloacetate <=> (S)-Malate. Reaction R00342 (mdh), as in step 8 of reaction sequence 4.
8. (S)-Malate <=> L-Malyl-CoA. Reaction R01256. No gene is listed for this step.
9. L-Malyl-CoA <=> Glyoxylate. Reaction R00473. No gene is listed for this step.
10. Glyoxylate <=> Glycine. Reaction R00588 (BRPE67_DCDS09690), as in step 2 of reaction sequence 13.

[Reaction sequence 14 (genes listed for only part of it)]
1. Phenylacetic acid <=> Phenylacetyl-CoA. ATP + Phenylacetic acid + CoA <=> AMP + Diphosphate + Phenylacetyl-CoA (R02539, EC 6.2.1.30). Catalysed by phenylacetate-CoA ligase: BRPE67_ACDS14940, BRPE67_ACDS23850, BRPE67_CCDS15140.
2. Phenylacetyl-CoA <=> 2-(1,2-Epoxy-1,2-dihydrophenyl)acetyl-CoA. Phenylacetyl-CoA + Oxygen + NADPH + H+ <=> 2-(1,2-Epoxy-1,2-dihydrophenyl)acetyl-CoA + H2O + NADP+ (R09838, EC 1.14.13.149). Catalysed by ring-1,2-phenylacetyl-CoA epoxidase subunit PaaA: paaA (BRPE67_ACDS15010), paaA (BRPE67_ACDS25480); ring-1,2-phenylacetyl-CoA epoxidase subunit PaaB: paaB (BRPE67_ACDS15000), paaB (BRPE67_ACDS25490); ring-1,2-phenylacetyl-CoA epoxidase subunit PaaC: paaI (BRPE67_ACDS14990), paaI (BRPE67_ACDS25500); ring-1,2-phenylacetyl-CoA epoxidase subunit PaaD: paaJ (BRPE67_ACDS14980), paaJ (BRPE67_ACDS25510); ring-1,2-phenylacetyl-CoA epoxidase subunit PaaE: paaK (BRPE67_ACDS14970), paaK (BRPE67_ACDS25520).
3. 2-(1,2-Epoxy-1,2-dihydrophenyl)acetyl-CoA <=> 2-Oxepin-2(3H)-ylideneacetyl-CoA (R09837, EC 5.3.3.18). Catalysed by 2-(1,2-epoxy-1,2-dihydrophenyl)acetyl-CoA isomerase: BRPE67_ACDS23830, BRPE67_CCDS03150, BRPE67_DCDS10550.
4. 2-Oxepin-2(3H)-ylideneacetyl-CoA <=> 3-Oxo-5,6-dehydrosuberyl-CoA semialdehyde. Reaction R09836. No gene is listed for this step.
5. 3-Oxo-5,6-dehydrosuberyl-CoA semialdehyde <=> 3-Oxo-5,6-dehydrosuberyl-CoA. Reaction R09820. No gene is listed for this step.
6. 3-Oxo-5,6-dehydrosuberyl-CoA <=> 5-Carboxy-2-pentenoyl-CoA. 3-Oxo-5,6-dehydrosuberyl-CoA + CoA <=> 5-Carboxy-2-pentenoyl-CoA + Acetyl-CoA (R09839, EC 2.3.1.223). Catalysed by 2-(1,2-epoxy-1,2-dihydrophenyl)acetyl-CoA isomerase: BRPE67_ACDS23830, BRPE67_CCDS03150, BRPE67_DCDS10550.
7. 5-Carboxy-2-pentenoyl-CoA <=> (3S)-3-Hydroxyadipyl-CoA. 5-Carboxy-2-pentenoyl-CoA + H2O <=> (3S)-3-Hydroxyadipyl-CoA (R06942, EC 4.2.1.17). Catalysed by enoyl-CoA hydratase: BRPE67_ACDS23810, BRPE67_CCDS03140.
8. (3S)-3-Hydroxyadipyl-CoA <=> 3-Oxoadipyl-CoA. (3S)-3-Hydroxyadipyl-CoA + NAD+ <=> 3-Oxoadipyl-CoA + NADH + H+ (R06941, EC 1.1.1.157). Catalysed by 3-hydroxybutyryl-CoA dehydrogenase: BRPE67_ACDS14950, BRPE67_ACDS17260, BRPE67_BCDS14220.
9. 3-Oxoadipyl-CoA <=> Succinyl-CoA. Succinyl-CoA + Acetyl-CoA <=> CoA + 3-Oxoadipyl-CoA (R00829, EC 2.3.1.16, 2.3.1.174). Catalysed by acetyl-CoA acyltransferase: BRPE67_ACDS02990; 3-oxoadipyl-CoA thiolase: BRPE67_ACDS10480, BRPE67_ACDS14960.

[Reaction sequence 15 (genes listed for only part of it)]
1. trans-Cinnamate <=> cis-3-(3-Carboxyethenyl)-3,5-cyclohexadiene-1,2-diol. trans-Cinnamate + Oxygen + NADH + H+ <=> cis-3-(3-Carboxyethenyl)-3,5-cyclohexadiene-1,2-diol + NAD+ (R06783, EC 1.14.12.19). Catalysed by 3-phenylpropionate/trans-cinnamate dioxygenase ferredoxin reductase component: BRPE67_CCDS00760, BRPE67_DCDS01240, BRPE67_DCDS01310, BRPE67_DCDS05000, BRPE67_DCDS06720, BRPE67_DCDS08190; 3-phenylpropionate/trans-cinnamate dioxygenase ferredoxin component: BRPE67_CCDS00880, BRPE67_CCDS13360, BRPE67_DCDS08200, BRPE67_DCDS08780, BRPE67_ECDS03370.
2. cis-3-(3-Carboxyethenyl)-3,5-cyclohexadiene-1,2-diol <=> trans-2,3-Dihydroxycinnamate. Reaction R06785. No gene is listed for this step.
3. From the substrate of step 1: trans-Cinnamate => trans-3-Hydroxycinnamate. Reaction R06781. No gene is listed for this step.
4. trans-3-Hydroxycinnamate <=> trans-2,3-Dihydroxycinnamate. trans-3-Hydroxycinnamate + Oxygen + NADH + H+ <=> trans-2,3-Dihydroxycinnamate + H2O + NAD+ (R06787, EC 1.14.13.127). Catalysed by 3-(3-hydroxy-phenyl)propionate hydroxylase: BRPE67_BCDS06410.
5. trans-2,3-Dihydroxycinnamate <=> 2-Hydroxy-6-ketononatrienedioate. Reaction R06788. No gene is listed for this step.
6. 2-Hydroxy-6-ketononatrienedioate <=> 2-Hydroxy-2,4-pentadienoate. Reaction R06789. No gene is listed for this step.
7. 2-Hydroxy-2,4-pentadienoate <=> 4-Hydroxy-2-oxopentanoate. 2-Hydroxy-2,4-pentadienoate + H2O <=> 4-Hydroxy-2-oxopentanoate (R02601, EC 4.2.1.80). Catalysed by 2-keto-4-pentenoate hydratase: BRPE67_ACDS13040, BRPE67_DCDS09680.
8. 4-Hydroxy-2-oxopentanoate <=> Acetaldehyde. Acetaldehyde + Pyruvate <=> 4-Hydroxy-2-oxopentanoate (R00750, EC 4.1.3.39). Catalysed by 4-hydroxy 2-oxovalerate aldolase: BRPE67_FCDS01760.
9. Acetaldehyde <=> Acetyl-CoA. Acetaldehyde + CoA + NAD+ <=> Acetyl-CoA + NADH + H+ (R00228, EC 1.2.1.10). Catalysed by acetaldehyde dehydrogenase: BRPE67_FCDS01770.

[Reaction sequence 16 (genes listed for only part of it)]
1. Nicotinate <=> 6-Hydroxynicotinate. Reaction R09473. No gene is listed for this step.
2. 6-Hydroxynicotinate <=> 2,5-Dihydroxypyridine. Reaction R08764. No gene is listed for this step.
3. 2,5-Dihydroxypyridine <=> N-Formylmaleamic acid. 2,5-Dihydroxypyridine + Oxygen <=> N-Formylmaleamic acid (R09125, EC 1.13.11.9). Catalysed by 2,5-dihydroxypyridine 5,6-dioxygenase: BRPE67_DCDS08100, BRPE67_DCDS13330.
4. N-Formylmaleamic acid <=> Maleamate. N-Formylmaleamic acid + H2O <=> Maleamate + Formate (R09126, EC 3.5.1.106). Catalysed by N-formylmaleamate deformylase: BRPE67_DCDS08110, BRPE67_DCDS13320.
5. Maleamate <=> Maleic acid. Maleic acid + Ammonia <=> Maleamate + H2O (R03540, EC 3.5.1.107). Catalysed by maleamate amidohydrolase: BRPE67_CCDS03400, BRPE67_CCDS04070, BRPE67_DCDS08090, BRPE67_DCDS13340.
6. Maleic acid <=> Fumarate (R01087, EC 5.2.1.1). Catalysed by maleate isomerase: BRPE67_ACDS13960, BRPE67_ACDS14020, BRPE67_CCDS03910, BRPE67_DCDS06970, BRPE67_DCDS08120, BRPE67_DCDS13290.

[Reaction sequence 17 (genes listed for only part of it)]
1. D-Galacturonate <=> D-Tagaturonate. Reaction R01983. No gene is listed for this step.

The pathway described above: Microbial metabolism in diverse environments - Caballeronia cordobensis
KEGG pathway bue01120
Class: Pathway map
